One subsystem of tarmodel (hongzhonglu/AlphaGEM), a genome-scale metabolic model of an organism or community that the file does not name: 5 reactions and 13 genes.

- (R,R)-2,3-butanediol + NAD ⇌ (R)-acetoin + H+ + NADH in the cytosol. (R,R)-butanediol dehydrogenase (EC 1.1.1.4), encoded by A0A1D8PSZ0 or A0A1D8PS45 or Q5A1B1 or A0A1D8PSF7 or A0A1D8PSE7 or A0A1D8PH67 or A0A1D8PQE3 or A0A1D8PDC5 or A0A1D8PS45 or Q5ANC5 or A0A1D8PIM0 or A0A1D8PSF7 or A0A1D8PNH7. KEGG R02946; MetaNetX MNXR107844.
- 2 acetaldehyde → (R)-acetoin in the cytosol. acetaldehyde condensation (EC 4.1.1.-, 4.1.1.1, 4.1.1.43, 4.1.1.74), encoded by A0A1D8PLD6 or P83779. PMID 12902239. MetaNetX MNXR95211.
- H+ + NADH + diacetyl → (R)-acetoin + NAD in the cytosol. (R)-Acetoin:NAD+ oxidoreductase (EC 1.1.1.303), encoded by A0A1D8PSF7 or A0A1D8PH67 or A0A1D8PNH7. KEGG R02855; MetaNetX MNXR95419. added after new annotation (PR #142) | rxnDirection curated (PR #227)
- NAD [nucleus] + (R)-acetoin [nucleus] ⇌ H+ [cytosol] + diacetyl [nucleus] + NADH [nucleus]. Probable diacetyl reductase [(R)-acetoin forming] 2 (EC 1.1.1.303), encoded by A0A1D8PSF7 or A0A1D8PH67 or A0A1D8PNH7. KEGG R02855; MetaNetX MNXR95419. added after new annotation (PR #142)
- ATP + CoA + acetoacetate → acetoacetyl-CoA + AMP + diphosphate in the cytosol. Acetoacetate:CoA ligase (AMP-forming) (EC 6.2.1.16), no gene assigned. KEGG R01357; MetaNetX MNXR95136. added after the Biolog update (PR #149); rhea:16117;acetoacetate_C Source

Genes: A0A1D8PSZ0, A0A1D8PS45, Q5A1B1, A0A1D8PSF7, A0A1D8PSE7, A0A1D8PH67, A0A1D8PQE3, A0A1D8PDC5, Q5ANC5, A0A1D8PIM0, A0A1D8PNH7, A0A1D8PLD6, P83779

Subsystem: Butanoate metabolism